C_symbiosum (DriesClose/Validation-PaRMMoSaHN): tetrahydrofolate biosynthesis
Organism: an organism or community that the file does not name
10 reactions and 3 genes.

1. 10-Formyltetrahydrofolate:L-glutamate ligase (ADP-forming), EC 6.3.2.12
   ATP + L-Glutamate + 10-Formyltetrahydrofolate → Phosphate + H+ + ADP + 10-Formyl-THF-L-glutamate  (cytosol)
   Genes: NOEMGP_04745 or NOEMGP_20200

2. 2-amino-4-hydroxy-6-hydroxymethyl-7,8-dihydropteridine:4-aminobenzoate 2-amino-4-hydroxydihydropteridine-6-methenyltransferase, EC 2.5.1.15
   ABEE + 6-hydroxymethyl dihydropterin → H2O + Dihydropteroate  (cytosol)

3. 7,8-dihydropteroate:L-glutamate ligase (ADP-forming), EC 6.3.2.12
   ATP + L-Glutamate + Dihydropteroate → Phosphate + H+ + ADP + Dihydrofolate  (cytosol)
   Genes: NOEMGP_04745 or NOEMGP_20200

4. 5,6,7,8-Tetrahydrofolate:NAD+ oxidoreductase, EC 1.5.1.3, 1.5.1.4
   NAD + Tetrahydrofolate ⇌ H+ + NADH + Dihydrofolate  (cytosol)
   Genes: NOEMGP_03860

5. 5,6,7,8-Tetrahydrofolate:NADP+ oxidoreductase, EC 1.5.1.3, 1.5.1.4
   NADP + Tetrahydrofolate ⇌ H+ + NADPH + Dihydrofolate  (cytosol)
   Genes: NOEMGP_03860

6. Dihydrofolate:NAD+ oxidoreductase, EC 1.5.1.3, 1.5.1.4
   NAD + Dihydrofolate ⇌ H+ + NADH + Folate  (cytosol)
   Genes: NOEMGP_03860

7. Dihydrofolate:NADP+ oxidoreductase, EC 1.5.1.3, 1.5.1.4
   H+ + NADPH + Folate → NADP + Dihydrofolate  (cytosol)
   Genes: NOEMGP_03860

8. 5,6,7,8-tetrahydrofolate:NADP+ oxidoreductase, EC 1.5.1.3, 1.5.1.4
   2 H+ + 2 NADPH + Folate → 2 NADP + Tetrahydrofolate  (cytosol)
   Genes: NOEMGP_03860

9. 5,6,7,8-Tetrahydrofolate:NAD+ oxidoreductase, EC 1.5.1.3, 1.5.1.4
   2 H+ + 2 NADH + Folate → 2 NAD + Tetrahydrofolate  (cytosol)
   Genes: NOEMGP_03860

10. 2-amino-4-hydroxy-6-hydroxymethyl-7,8-dihydropteridine-diphosphate:4-aminobenzoate 2-amino-4-hydroxydihydropteridine-6-methenyltransferase, EC 2.5.1.15
   ABEE + 2-Amino-4-hydroxy-6-hydroxymethyl-7-8-dihydropteridinediphosphate → PPi + H+ + Dihydropteroate  (cytosol)